Pathway: Metabolic pathways - Sinirhodobacter sp. HNIBRBA609 (part 5 of 8)
KEGG pathway sinr01100
Organism: Sinirhodobacter sp. HNIBRBA609 (Prokaryotes > Bacteria > Alphaproteobacteria > Paenirhodobacter)
Genes are placed on KEGG's reference pathway by orthology. The organism may not use every step.

Leucine degradation, leucine => acetoacetate + acetyl-CoA (module M00036, partly present)
6) 3-Methylcrotonyl-CoA <=> 3-Methylglutaconyl-CoA. ATP + 3-Methylcrotonyl-CoA + HCO3- <=> ADP + Orthophosphate + 3-Methylglutaconyl-CoA (R04138, EC 6.4.1.4). Catalysed by 3-methylcrotonyl-CoA carboxylase alpha subunit: O5O51_09315; 3-methylcrotonyl-CoA carboxylase beta subunit: O5O51_09320.
7) 3-Methylglutaconyl-CoA <=> (S)-3-Hydroxy-3-methylglutaryl-CoA. (S)-3-Hydroxy-3-methylglutaryl-CoA <=> 3-Methylglutaconyl-CoA + H2O (R02085, EC 4.2.1.18). Catalysed by methylglutaconyl-CoA hydratase: O5O51_09300.
8) (S)-3-Hydroxy-3-methylglutaryl-CoA <=> Acetoacetate. (S)-3-Hydroxy-3-methylglutaryl-CoA <=> Acetyl-CoA + Acetoacetate (R01360, EC 4.1.3.4). Catalysed by hydroxymethylglutaryl-CoA lyase: O5O51_09305.

Pyrimidine deoxyribonucleotide biosynthesis, UDP => dTTP (module M00938, partly present)
1) UDP <=> dUDP. Reaction R02018 (O5O51_03420, O5O51_06385), as in step 7 of module M00053.
2) dUDP <=> dUTP. Reaction R02331 (ndk), as in step 8 of module M00053.
3) dUTP <=> dUMP. dUTP + H2O <=> dUMP + Diphosphate (R02100, EC 3.6.1.23). Catalysed by dUTP diphosphatase: dut (O5O51_12185).
4) dUMP <=> dTMP. 5,10-Methylenetetrahydrofolate + dUMP + NADPH + H+ <=> Tetrahydrofolate + dTMP + NADP+ (R06613, EC 2.1.1.148). Catalysed by thymidylate synthase (FAD): thyX (O5O51_09445).
5) dTMP <=> dTDP. ATP + dTMP <=> ADP + dTDP (R02094, EC 2.7.4.9). Catalysed by dTMP kinase: tmk (O5O51_11020).
6) dTDP <=> dTTP. ATP + dTDP <=> ADP + dTTP (R02093, EC 2.7.4.6). Catalysed by nucleoside-diphosphate kinase: ndk.

Pyridoxal phosphate biosynthesis, erythrose-4P => pyridoxal-P (module M00124, partly present)
1) D-Erythrose 4-phosphate <=> 4-Phospho-D-erythronate. Reaction R01825. No gene is listed for this step.
2) 4-Phospho-D-erythronate <=> 2-Oxo-3-hydroxy-4-phosphobutanoate. Reaction R04210. No gene is listed for this step.
3) 2-Oxo-3-hydroxy-4-phosphobutanoate <=> O-Phospho-4-hydroxy-L-threonine. O-Phospho-4-hydroxy-L-threonine + 2-Oxoglutarate <=> 2-Oxo-3-hydroxy-4-phosphobutanoate + L-Glutamate (R05085, EC 2.6.1.52). Catalysed by phosphoserine aminotransferase: O5O51_13480.
4) O-Phospho-4-hydroxy-L-threonine <=> 2-Amino-3-oxo-4-phosphonooxybutyrate. O-Phospho-4-hydroxy-L-threonine + NAD+ <=> 2-Amino-3-oxo-4-phosphonooxybutyrate + NADH + H+ (R05681, EC 1.1.1.262). Catalysed by 4-hydroxythreonine-4-phosphate dehydrogenase: pdxA (O5O51_08615).
5) 2-Amino-3-oxo-4-phosphonooxybutyrate <=> 3-Amino-2-oxopropyl phosphate. 2-Amino-3-oxo-4-phosphonooxybutyrate <=> 3-Amino-2-oxopropyl phosphate + CO2 (R07406, EC 1.1.1.262). Catalysed by 4-hydroxythreonine-4-phosphate dehydrogenase: pdxA.
6) 3-Amino-2-oxopropyl phosphate <=> Pyridoxine phosphate. 3-Amino-2-oxopropyl phosphate + 1-Deoxy-D-xylulose 5-phosphate <=> Pyridoxine phosphate + Orthophosphate + 2 H2O (R05838, EC 2.6.99.2). Catalysed by pyridoxine 5-phosphate synthase: O5O51_02510.
7) Pyridoxine phosphate <=> Pyridoxal phosphate. Pyridoxine phosphate + Oxygen <=> Hydrogen peroxide + Pyridoxal phosphate (R00278, EC 1.4.3.5). Catalysed by pyridoxamine 5'-phosphate oxidase: pdxH (O5O51_06365).

Betaine degradation, bacteria, betaine => pyruvate (module M00975, partly present)
1) Betaine <=> N,N-Dimethylglycine. Reaction R13016. No gene is listed for this step.
2) N,N-Dimethylglycine <=> Sarcosine. N,N-Dimethylglycine + Tetrahydrofolate + Electron-transferring flavoprotein <=> Sarcosine + 5,10-Methylenetetrahydrofolate + Reduced electron-transferring flavoprotein (R01565, EC 1.5.8.4). Catalysed by dimethylglycine dehydrogenase: O5O51_12150.
3) Sarcosine <=> Glycine. Sarcosine + H2O + Oxygen <=> Glycine + Formaldehyde + Hydrogen peroxide (R00610, EC 1.5.3.1). Catalysed by sarcosine oxidase, subunit alpha: O5O51_06075; sarcosine oxidase, subunit beta: O5O51_06065; sarcosine oxidase, subunit delta: O5O51_06070; sarcosine oxidase, subunit gamma: O5O51_06080. Alternatively: Sarcosine + Tetrahydrofolate + Oxygen <=> Glycine + 5,10-Methylenetetrahydrofolate + Hydrogen peroxide (R12967, EC 1.5.3.24). Catalysed by sarcosine oxidase, subunit alpha: O5O51_06075; sarcosine oxidase, subunit beta: O5O51_06065; sarcosine oxidase, subunit delta: O5O51_06070; sarcosine oxidase, subunit gamma: O5O51_06080.
4) Glycine <=> L-Serine. Reaction R00945 (O5O51_12370), as in step 1 of module M00140.
5) L-Serine <=> Pyruvate. L-Serine <=> Pyruvate + Ammonia (R00220, EC 4.3.1.17, 4.3.1.19). Catalysed by L-serine dehydratase: O5O51_04370; threonine dehydratase: eutB (O5O51_08235), ilvA (O5O51_15150).

Thiamine biosynthesis, prokaryotes, AIR (+ DXP/glycine) => TMP/TPP (module M00895, partly present)
1) Sulfur-carrier protein <=> Adenylyl-[sulfur-carrier protein]. Reaction R07459. No gene is listed for this step.
2) Adenylyl-[sulfur-carrier protein] <=> Thiocarboxy-[sulfur-carrier protein]. Reaction R07461. No gene is listed for this step.
3) New starting compound: Glycine <=> Iminoglycine. Glycine + Oxygen <=> Iminoglycine + Hydrogen peroxide (R07463, EC 1.4.3.19). Catalysed by glycine oxidase: O5O51_01390, thiO (O5O51_07200).
4) 1-Deoxy-D-xylulose 5-phosphate + Iminoglycine + Thiocarboxy-[sulfur-carrier protein] <=> 2-[(2R,5Z)-2-Carboxy-4-methylthiazol-5(2H)-ylidene]ethyl phosphate. 1-Deoxy-D-xylulose 5-phosphate + Iminoglycine + Thiocarboxy-[sulfur-carrier protein] <=> 2-[(2R,5Z)-2-Carboxy-4-methylthiazol-5(2H)-ylidene]ethyl phosphate + Sulfur-carrier protein + 2 H2O (R10247, EC 2.8.1.10). Catalysed by thiazole synthase: O5O51_07190.
5) 2-[(2R,5Z)-2-Carboxy-4-methylthiazol-5(2H)-ylidene]ethyl phosphate <=> 2-(2-Carboxy-4-methylthiazol-5-yl)ethyl phosphate. Reaction R09977. No gene is listed for this step.
6) New starting compound: Aminoimidazole ribotide <=> 4-Amino-2-methyl-5-(phosphooxymethyl)pyrimidine. Aminoimidazole ribotide + S-Adenosyl-L-methionine <=> 4-Amino-2-methyl-5-(phosphooxymethyl)pyrimidine + 5'-Deoxyadenosine + L-Methionine + Formate + CO (R03472, EC 4.1.99.17). Catalysed by phosphomethylpyrimidine synthase: thiC (O5O51_07205).
7) 4-Amino-2-methyl-5-(phosphooxymethyl)pyrimidine <=> 4-Amino-5-hydroxymethyl-2-methylpyrimidine diphosphate. ATP + 4-Amino-2-methyl-5-(phosphooxymethyl)pyrimidine <=> ADP + 4-Amino-5-hydroxymethyl-2-methylpyrimidine diphosphate (R04509, EC 2.7.4.7). Catalysed by hydroxymethylpyrimidine/phosphomethylpyrimidine kinase: O5O51_07175.
8) 4-Amino-5-hydroxymethyl-2-methylpyrimidine diphosphate + 2-(2-Carboxy-4-methylthiazol-5-yl)ethyl phosphate <=> Thiamin monophosphate. 4-Amino-5-hydroxymethyl-2-methylpyrimidine diphosphate + 2-(2-Carboxy-4-methylthiazol-5-yl)ethyl phosphate <=> Thiamin monophosphate + Diphosphate + CO2 (R10712, EC 2.5.1.3). Catalysed by thiamine-phosphate pyrophosphorylase: O5O51_07185, O5O51_08570.
9) Thiamin monophosphate <=> Thiamin diphosphate. Reaction R00617. No gene is listed for this step.

GABA (gamma-Aminobutyrate) shunt (module M00027, partly present)
1) L-Glutamate <=> 4-Aminobutanoate. Reaction R00261. No gene is listed for this step.
2) 4-Aminobutanoate <=> Succinate semialdehyde. 4-Aminobutanoate + 2-Oxoglutarate <=> Succinate semialdehyde + L-Glutamate (R01648, EC 2.6.1.19). Catalysed by 4-aminobutyrate aminotransferase: O5O51_01815. Alternatively: 4-Aminobutanoate + Pyruvate <=> Succinate semialdehyde + L-Alanine (R10178, EC 2.6.1.96). Catalysed by 4-aminobutyrate---pyruvate transaminase: O5O51_11595.
3) Succinate semialdehyde <=> Succinate. Succinate semialdehyde + NAD+ + H2O <=> Succinate + NADH + H+ (R00713, EC 1.2.1.16). Catalysed by succinate-semialdehyde dehydrogenase / glutarate-semialdehyde dehydrogenase: O5O51_02040. Alternatively: Succinate semialdehyde + NADP+ + H2O <=> Succinate + NADPH + H+ (R00714, EC 1.2.1.16, 1.2.1.79). Catalysed by succinate-semialdehyde dehydrogenase / glutarate-semialdehyde dehydrogenase: O5O51_02040.

Phenylalanine biosynthesis, chorismate => phenylpyruvate => phenylalanine (module M00024, partly present)
1) Chorismate <=> Prephenate (R01715, EC 5.4.99.5). Catalysed by chorismate mutase: O5O51_01285.
2) Prephenate <=> Phenylpyruvate. Prephenate <=> Phenylpyruvate + H2O + CO2 (R01373, EC 4.2.1.51). Catalysed by prephenate dehydratase: O5O51_13375.
3) Phenylpyruvate <=> L-Phenylalanine. L-Phenylalanine + 2-Oxoglutarate <=> Phenylpyruvate + L-Glutamate (R00694, EC 2.6.1.1, 2.6.1.9). Catalysed by aspartate aminotransferase: O5O51_09545; aspartate aminotransferase: O5O51_14405; histidinol-phosphate aminotransferase: O5O51_01925, hisC.

Methionine degradation (module M00035, partly present)
1) L-Methionine <=> S-Adenosyl-L-methionine. Orthophosphate + Diphosphate + S-Adenosyl-L-methionine <=> ATP + L-Methionine + H2O (R00177, EC 2.5.1.6). Catalysed by S-adenosylmethionine synthetase: metK (O5O51_05130).
2) S-Adenosyl-L-methionine <=> S-Adenosyl-L-homocysteine. S-Adenosyl-L-methionine + DNA cytosine <=> S-Adenosyl-L-homocysteine + 5-Methylcytosine in DNA (R04858, EC 2.1.1.37). Catalysed by DNA (cytosine-5)-methyltransferase 1: dcm (O5O51_03300).
3) S-Adenosyl-L-homocysteine <=> L-Homocysteine. S-Adenosyl-L-homocysteine + H2O <=> Adenosine + L-Homocysteine (R00192, EC 3.13.2.1). Catalysed by adenosylhomocysteinase: ahcY (O5O51_00685).
4) L-Serine + L-Homocysteine <=> L-Cystathionine. Reaction R01290. No gene is listed for this step.

GABA biosynthesis, prokaryotes, putrescine => GABA (module M00136, partly present)
1) Putrescine <=> gamma-L-Glutamylputrescine. Reaction R07414. No gene is listed for this step.
2) gamma-L-Glutamylputrescine <=> gamma-Glutamyl-gamma-aminobutyraldehyde. gamma-L-Glutamylputrescine + H2O + Oxygen <=> gamma-Glutamyl-gamma-aminobutyraldehyde + Ammonia + Hydrogen peroxide (R07415, EC 1.4.3.-). Catalysed by gamma-glutamylputrescine oxidase: O5O51_00445, O5O51_11325.
3) gamma-Glutamyl-gamma-aminobutyraldehyde <=> 4-(L-gamma-Glutamylamino)butanoate. gamma-Glutamyl-gamma-aminobutyraldehyde + NAD+ + H2O <=> 4-(L-gamma-Glutamylamino)butanoate + NADH + H+ (R07417, EC 1.2.1.99). Catalysed by 4-(gamma-glutamylamino)butanal dehydrogenase: O5O51_00430. Alternatively: gamma-Glutamyl-gamma-aminobutyraldehyde + NADP+ + H2O <=> 4-(L-gamma-Glutamylamino)butanoate + NADPH + H+ (R07418, EC 1.2.1.99). Catalysed by 4-(gamma-glutamylamino)butanal dehydrogenase: O5O51_00430.
4) 4-(L-gamma-Glutamylamino)butanoate <=> 4-Aminobutanoate. Reaction R07419. No gene is listed for this step.

CMP-KDO biosynthesis, ribulose-5P => CMP-KDO (module M00063, partly present)
1) D-Ribulose 5-phosphate <=> D-Arabinose 5-phosphate. D-Arabinose 5-phosphate <=> D-Ribulose 5-phosphate (R01530, EC 5.3.1.13). Catalysed by arabinose-5-phosphate isomerase: O5O51_15325.
2) D-Arabinose 5-phosphate <=> 3-Deoxy-D-manno-octulosonate 8-phosphate. 3-Deoxy-D-manno-octulosonate 8-phosphate + Orthophosphate <=> Phosphoenolpyruvate + D-Arabinose 5-phosphate + H2O (R03254, EC 2.5.1.55). Catalysed by 2-dehydro-3-deoxyphosphooctonate aldolase (KDO 8-P synthase): kdsA (O5O51_00115).
3) 3-Deoxy-D-manno-octulosonate 8-phosphate <=> 3-Deoxy-D-manno-octulosonate. Reaction R03350. No gene is listed for this step.
4) 3-Deoxy-D-manno-octulosonate <=> CMP-3-deoxy-D-manno-octulosonate. CTP + 3-Deoxy-D-manno-octulosonate <=> Diphosphate + CMP-3-deoxy-D-manno-octulosonate (R03351, EC 2.7.7.38). Catalysed by 3-deoxy-manno-octulosonate cytidylyltransferase (CMP-KDO synthetase): O5O51_15260.

Pantothenate biosynthesis, valine/L-aspartate => pantothenate (module M00119, partly present)
1) L-Valine <=> 3-Methyl-2-oxobutanoic acid. Reaction R01214 (O5O51_02350, O5O51_13160), as in step 5 of module M00019.
2) 3-Methyl-2-oxobutanoic acid <=> 2-Dehydropantoate. 5,10-Methylenetetrahydrofolate + 3-Methyl-2-oxobutanoic acid + H2O <=> Tetrahydrofolate + 2-Dehydropantoate (R01226, EC 2.1.2.11). Catalysed by 3-methyl-2-oxobutanoate hydroxymethyltransferase: panB (O5O51_02105).
3) 2-Dehydropantoate <=> (R)-Pantoate. Reaction R02472. No gene is listed for this step.
4) New starting compound: L-Aspartate <=> beta-Alanine. Reaction R00489. No gene is listed for this step.
5) (R)-Pantoate + beta-Alanine <=> Pantothenate. ATP + (R)-Pantoate + beta-Alanine <=> AMP + Diphosphate + Pantothenate (R02473, EC 6.3.2.1). Catalysed by pantoate--beta-alanine ligase: panC (O5O51_02110).

Isoleucine biosynthesis, pyruvate => 2-oxobutanoate (module M00535, partly present)
1) Pyruvate <=> (R)-2-Methylmalate. Reaction R07399. No gene is listed for this step.
2) (R)-2-Methylmalate <=> 2-Methylmaleate. (R)-2-Methylmalate <=> 2-Methylmaleate + H2O (R03896, EC 4.2.1.35). Catalysed by 3-isopropylmalate/(R)-2-methylmalate dehydratase large subunit: leuC; 3-isopropylmalate/(R)-2-methylmalate dehydratase small subunit: leuD.
3) 2-Methylmaleate <=> D-erythro-3-Methylmalate. 2-Methylmaleate + H2O <=> D-erythro-3-Methylmalate (R03898, EC 4.2.1.35). Catalysed by 3-isopropylmalate/(R)-2-methylmalate dehydratase large subunit: leuC; 3-isopropylmalate/(R)-2-methylmalate dehydratase small subunit: leuD.
4) D-erythro-3-Methylmalate <=> 2-Oxobutanoate. 2-Oxobutanoate + CO2 + NADH + H+ <=> D-erythro-3-Methylmalate + NAD+ (R00994, EC 1.1.1.85). Catalysed by 3-isopropylmalate dehydrogenase: leuB.

Hydroxyproline degradation, trans-4-hydroxy-L-proline => 2-oxoglutarate (module M00948, partly present)
1) Hydroxyproline <=> cis-4-Hydroxy-D-proline (R03296, EC 5.1.1.8). Catalysed by 4-hydroxyproline epimerase: O5O51_10075.
2) cis-4-Hydroxy-D-proline <=> 1-Pyrroline-4-hydroxy-2-carboxylate. Reaction R11428. No gene is listed for this step.
3) 1-Pyrroline-4-hydroxy-2-carboxylate <=> 2,5-Dioxopentanoate. 1-Pyrroline-4-hydroxy-2-carboxylate + H2O <=> 2,5-Dioxopentanoate + Ammonia (R02280, EC 3.5.4.22). Catalysed by 1-pyrroline-4-hydroxy-2-carboxylate deaminase: O5O51_10070.
4) 2,5-Dioxopentanoate <=> 2-Oxoglutarate. 2,5-Dioxopentanoate + NADP+ + H2O <=> 2-Oxoglutarate + NADPH + H+ (R00264, EC 1.2.1.26, 1.2.1.3). Catalysed by aldehyde dehydrogenase (NAD+): O5O51_02055, O5O51_12505, O5O51_14670; 2,5-dioxopentanoate dehydrogenase: O5O51_10020.

Thiamine salvage pathway, HMP/HET => TMP (module M00899, partly present)
1) 5-(2-Hydroxyethyl)-4-methylthiazole <=> 4-Methyl-5-(2-phosphooxyethyl)thiazole. Reaction R04448. No gene is listed for this step.
2) New starting compound: 4-Amino-5-hydroxymethyl-2-methylpyrimidine <=> 4-Amino-2-methyl-5-(phosphooxymethyl)pyrimidine. ATP + 4-Amino-5-hydroxymethyl-2-methylpyrimidine <=> ADP + 4-Amino-2-methyl-5-(phosphooxymethyl)pyrimidine (R03471, EC 2.7.1.49). Catalysed by hydroxymethylpyrimidine/phosphomethylpyrimidine kinase: O5O51_07175.
3) 4-Amino-2-methyl-5-(phosphooxymethyl)pyrimidine <=> 4-Amino-5-hydroxymethyl-2-methylpyrimidine diphosphate. Reaction R04509 (O5O51_07175), as in step 7 of module M00895.
4) 4-Amino-5-hydroxymethyl-2-methylpyrimidine diphosphate + 4-Methyl-5-(2-phosphooxyethyl)thiazole <=> Thiamin monophosphate. 4-Amino-5-hydroxymethyl-2-methylpyrimidine diphosphate + 4-Methyl-5-(2-phosphooxyethyl)thiazole <=> Diphosphate + Thiamin monophosphate (R03223, EC 2.5.1.3). Catalysed by thiamine-phosphate pyrophosphorylase: O5O51_07185, O5O51_08570.

Dimethylsulfoniopropionate (DMSP) degradation, demethylation pathway, DMSP => methanethiol (module M00990, partly present)
1) S,S-Dimethyl-beta-propiothetin <=> 3-(Methylthio)propanoate. Reaction R10333. No gene is listed for this step.
2) 3-(Methylthio)propanoate <=> 3-(Methylthio)propanoyl-CoA. ATP + 3-(Methylthio)propanoate + CoA <=> AMP + Diphosphate + 3-(Methylthio)propanoyl-CoA (R10820, EC 6.2.1.44). Catalysed by 3-(methylthio)propionyl---CoA ligase: O5O51_12320, O5O51_14095, O5O51_14150.
3) 3-(Methylthio)propanoyl-CoA <=> 3-(Methylthio)acryloyl-CoA. 3-(Methylthio)propanoyl-CoA + Acceptor <=> 3-(Methylthio)acryloyl-CoA + Reduced acceptor (R11130, EC 1.3.99.41). Catalysed by 3-(methylsulfanyl)propanoyl-CoA dehydrogenase: O5O51_01555, O5O51_12275, O5O51_14110, O5O51_14200.
4) 3-(Methylthio)acryloyl-CoA <=> Methanethiol + Acetaldehyde. 3-(Methylthio)acryloyl-CoA + 2 H2O <=> Acetaldehyde + Methanethiol + CoA + CO2 (R10936, EC 4.2.1.155). Catalysed by (methylthio)acryloyl-CoA hydratase: dmdD (O5O51_14205).

UDP-MurNAc biosynthesis, anhMurNAc => UDP-MurNAc (module M00996, partly present)
1) 1,6-Anhydro-N-acetyl-beta-muramate <=> N-Acetylmuramic acid 6-phosphate. ATP + 1,6-Anhydro-N-acetyl-beta-muramate + H2O <=> ADP + N-Acetylmuramic acid 6-phosphate (R12755, EC 2.7.1.170). Catalysed by anhydro-N-acetylmuramic acid kinase: O5O51_06975.
2) N-Acetylmuramic acid 6-phosphate <=> N-Acetylmuramate. Reaction R11785. No gene is listed for this step.
3) N-Acetylmuramate <=> N-Acetylmuramic acid alpha-1-phosphate. N-Acetylmuramate + ATP <=> N-Acetylmuramic acid alpha-1-phosphate + ADP (R11024, EC 2.7.1.221). Catalysed by N-acetylmuramate 1-kinase: O5O51_00640.
4) N-Acetylmuramic acid alpha-1-phosphate <=> UDP-N-acetylmuramate. N-Acetylmuramic acid alpha-1-phosphate + UTP <=> UDP-N-acetylmuramate + Diphosphate (R11025, EC 2.7.7.99). Catalysed by N-acetyl-alpha-D-muramate 1-phosphate uridylyltransferase: O5O51_00635.

Polyamine biosynthesis, arginine => agmatine => putrescine => spermidine (module M00133, partly present)
1) L-Arginine <=> Agmatine. L-Arginine <=> Agmatine + CO2 (R00566, EC 4.1.1.19). Catalysed by arginine decarboxylase: O5O51_05525.
2) Agmatine <=> Putrescine. Agmatine + H2O <=> Putrescine + Urea (R01157, EC 3.5.3.11). Catalysed by agmatinase: speB (O5O51_07055), speB (O5O51_07100), speB (O5O51_10185).
3) New starting compound: S-Adenosyl-L-methionine <=> S-Adenosylmethioninamine. Reaction R00178. No gene is listed for this step.
4) S-Adenosylmethioninamine + Putrescine <=> Spermidine. Reaction R01920. No gene is listed for this step.

Galactose degradation, Leloir pathway, galactose => alpha-D-glucose-1P (module M00632, partly present)
1) D-Galactose <=> alpha-D-Galactose (R10619, EC 5.1.3.3). Catalysed by aldose 1-epimerase: O5O51_05210.
2) alpha-D-Galactose <=> alpha-D-Galactose 1-phosphate. Reaction R01092. No gene is listed for this step.
3) alpha-D-Galactose 1-phosphate + UDP-glucose <=> UDP-alpha-D-galactose + D-Glucose 1-phosphate. Reaction R00955. No gene is listed for this step.
4) UDP-alpha-D-galactose <=> UDP-glucose. UDP-glucose <=> UDP-alpha-D-galactose (R00291, EC 5.1.3.2). Catalysed by UDP-glucose 4-epimerase: galE (O5O51_15275).

Further reactions
* trans-Hexadec-2-enoyl-CoA <=> (S)-3-Hydroxyhexadecanoyl-CoA. (S)-3-Hydroxyhexadecanoyl-CoA <=> trans-Hexadec-2-enoyl-CoA + H2O (R04738, EC 4.2.1.17). Catalysed by 3-hydroxyacyl-CoA dehydrogenase / enoyl-CoA hydratase / 3-hydroxybutyryl-CoA epimerase: O5O51_12305.
* (S)-3-Hydroxyhexadecanoyl-CoA <=> 3-Oxopalmitoyl-CoA. (S)-3-Hydroxyhexadecanoyl-CoA + NAD+ <=> 3-Oxopalmitoyl-CoA + NADH + H+ (R04737, EC 1.1.1.35). Catalysed by 3-hydroxyacyl-CoA dehydrogenase / enoyl-CoA hydratase / 3-hydroxybutyryl-CoA epimerase: O5O51_12305; 3-hydroxyacyl-CoA dehydrogenase: O5O51_03580.
* trans-Tetradec-2-enoyl-CoA <=> (S)-3-Hydroxytetradecanoyl-CoA. (S)-3-Hydroxytetradecanoyl-CoA <=> trans-Tetradec-2-enoyl-CoA + H2O (R04740, EC 4.2.1.17). Catalysed by 3-hydroxyacyl-CoA dehydrogenase / enoyl-CoA hydratase / 3-hydroxybutyryl-CoA epimerase: O5O51_12305.
* (S)-3-Hydroxytetradecanoyl-CoA <=> 3-Oxotetradecanoyl-CoA. (S)-3-Hydroxytetradecanoyl-CoA + NAD+ <=> 3-Oxotetradecanoyl-CoA + NADH (R04739, EC 1.1.1.35). Catalysed by 3-hydroxyacyl-CoA dehydrogenase / enoyl-CoA hydratase / 3-hydroxybutyryl-CoA epimerase: O5O51_12305; 3-hydroxyacyl-CoA dehydrogenase: O5O51_03580.
* 2-trans-Dodecenoyl-CoA <=> (S)-3-Hydroxydodecanoyl-CoA. (S)-3-Hydroxydodecanoyl-CoA <=> 2-trans-Dodecenoyl-CoA + H2O (R04170, EC 4.2.1.17). Catalysed by 3-hydroxyacyl-CoA dehydrogenase / enoyl-CoA hydratase / 3-hydroxybutyryl-CoA epimerase: O5O51_12305.
* (S)-3-Hydroxydodecanoyl-CoA <=> 3-Oxododecanoyl-CoA. (S)-3-Hydroxydodecanoyl-CoA + NAD+ <=> 3-Oxododecanoyl-CoA + NADH + H+ (R04741, EC 1.1.1.35). Catalysed by 3-hydroxyacyl-CoA dehydrogenase / enoyl-CoA hydratase / 3-hydroxybutyryl-CoA epimerase: O5O51_12305; 3-hydroxyacyl-CoA dehydrogenase: O5O51_03580.
* trans-Dec-2-enoyl-CoA <=> (S)-Hydroxydecanoyl-CoA. (S)-Hydroxydecanoyl-CoA <=> trans-Dec-2-enoyl-CoA + H2O (R04744, EC 4.2.1.17). Catalysed by 3-hydroxyacyl-CoA dehydrogenase / enoyl-CoA hydratase / 3-hydroxybutyryl-CoA epimerase: O5O51_12305.
* (S)-Hydroxydecanoyl-CoA <=> 3-Oxodecanoyl-CoA. (S)-Hydroxydecanoyl-CoA + NAD+ <=> 3-Oxodecanoyl-CoA + NADH + H+ (R04743, EC 1.1.1.35). Catalysed by 3-hydroxyacyl-CoA dehydrogenase: O5O51_03580.
* trans-Oct-2-enoyl-CoA <=> (S)-3-Hydroxyoctanoyl-CoA. (S)-3-Hydroxyoctanoyl-CoA <=> trans-Oct-2-enoyl-CoA + H2O (R04746, EC 4.2.1.17). Catalysed by 3-hydroxyacyl-CoA dehydrogenase / enoyl-CoA hydratase / 3-hydroxybutyryl-CoA epimerase: O5O51_12305.
* (S)-3-Hydroxyoctanoyl-CoA <=> 3-Oxooctanoyl-CoA. (S)-3-Hydroxyoctanoyl-CoA + NAD+ <=> 3-Oxooctanoyl-CoA + NADH + H+ (R04745, EC 1.1.1.35). Catalysed by 3-hydroxyacyl-CoA dehydrogenase / enoyl-CoA hydratase / 3-hydroxybutyryl-CoA epimerase: O5O51_12305; 3-hydroxyacyl-CoA dehydrogenase: O5O51_03580.
* trans-Hex-2-enoyl-CoA <=> (S)-Hydroxyhexanoyl-CoA. (S)-Hydroxyhexanoyl-CoA <=> trans-Hex-2-enoyl-CoA + H2O (R04749, EC 4.2.1.17). Catalysed by 3-hydroxyacyl-CoA dehydrogenase / enoyl-CoA hydratase / 3-hydroxybutyryl-CoA epimerase: O5O51_12305.
* (S)-Hydroxyhexanoyl-CoA <=> 3-Oxohexanoyl-CoA. (S)-Hydroxyhexanoyl-CoA + NAD+ <=> 3-Oxohexanoyl-CoA + NADH + H+ (R04748, EC 1.1.1.35). Catalysed by 3-hydroxyacyl-CoA dehydrogenase / enoyl-CoA hydratase / 3-hydroxybutyryl-CoA epimerase: O5O51_12305; 3-hydroxyacyl-CoA dehydrogenase: O5O51_03580.
* 3-Oxohexanoyl-CoA <=> Butanoyl-CoA + Acetyl-CoA. Acetyl-CoA + Butanoyl-CoA <=> CoA + 3-Oxohexanoyl-CoA (R01177, EC 2.3.1.9). Catalysed by acetyl-CoA C-acetyltransferase: O5O51_01660, O5O51_12295, O5O51_13495, O5O51_14600.
* Crotonoyl-CoA <=> (S)-3-Hydroxybutanoyl-CoA. (S)-3-Hydroxybutanoyl-CoA <=> Crotonoyl-CoA + H2O (R03026, EC 4.2.1.150, 4.2.1.17). Catalysed by short-chain-enoyl-CoA hydratase: O5O51_00860, O5O51_15385; 3-hydroxyacyl-CoA dehydrogenase / enoyl-CoA hydratase / 3-hydroxybutyryl-CoA epimerase: O5O51_12305.
* (S)-3-Hydroxybutanoyl-CoA <=> Acetoacetyl-CoA. (S)-3-Hydroxybutanoyl-CoA + NAD+ <=> Acetoacetyl-CoA + NADH + H+ (R01975, EC 1.1.1.35). Catalysed by 3-hydroxyacyl-CoA dehydrogenase / enoyl-CoA hydratase / 3-hydroxybutyryl-CoA epimerase: O5O51_12305; 3-hydroxyacyl-CoA dehydrogenase: O5O51_03580.
* (25R)-3alpha,7alpha,12alpha-Trihydroxy-5beta-cholestan-26-oyl-CoA <=> (25S)-3alpha,7alpha,12alpha-Trihydroxy-5beta-cholestan-26-oyl-CoA (R08734, EC 5.1.99.4). Catalysed by alpha-methylacyl-CoA racemase: O5O51_09095.
* (25R)-3alpha,7alpha-Dihydroxy-5beta-cholestanoyl-CoA <=> (25S)-3alpha,7alpha-Dihydroxy-5beta-cholestanoyl-CoA (R08739, EC 5.1.99.4). Catalysed by alpha-methylacyl-CoA racemase: O5O51_09095.
* 2-Oxoglutarate <=> L-Glutamate. L-Glutamate + NADP+ + H2O <=> 2-Oxoglutarate + Ammonia + NADPH + H+ (R00248, EC 1.4.1.13). Catalysed by glutamate synthase (NADPH) large chain: gltB (O5O51_00160); glutamate synthase (NADPH) small chain: O5O51_00170.
* 5'-Methylthioadenosine <=> S-Methyl-5-thio-D-ribose 1-phosphate. 5'-Methylthioadenosine + Orthophosphate <=> Adenine + S-Methyl-5-thio-D-ribose 1-phosphate (R01402, EC 2.4.2.28). Catalysed by 5'-methylthioadenosine phosphorylase: O5O51_12795; purine-nucleoside/S-methyl-5'-thioadenosine phosphorylase / adenosine deaminase: pgeF.
* trans-Anhydromevalonate 5-phosphate <=> Isopentenyl phosphate. trans-Anhydromevalonate 5-phosphate <=> Isopentenyl phosphate + CO2 (R12895, EC 4.1.1.126). Catalysed by flavin prenyltransferase: O5O51_05680.
* 5-Oxopentanoate <=> Glutarate. 5-Oxopentanoate + NAD+ + H2O <=> Glutarate + NADH + H+ (R02401, EC 1.2.1.20). Catalysed by succinate-semialdehyde dehydrogenase / glutarate-semialdehyde dehydrogenase: O5O51_02040.
* Glutarate <=> Glutaryl-CoA. Glutarate + Succinyl-CoA <=> Glutaryl-CoA + Succinate (R13035, EC 2.8.3.-). Catalysed by glutaryl-CoA transferase: O5O51_14985.
* Glutaryl-CoA <=> Crotonoyl-CoA. Glutaryl-CoA + Electron-transferring flavoprotein <=> Crotonoyl-CoA + Reduced electron-transferring flavoprotein + CO2 (R02488, EC 1.3.8.6). Catalysed by glutaryl-CoA dehydrogenase: O5O51_00550.
* (1R,6R)-6-Hydroxy-2-succinylcyclohexa-2,4-diene-1-carboxylate <=> 2-Succinylbenzoate. 2-Succinylbenzoate + H2O <=> (1R,6R)-6-Hydroxy-2-succinylcyclohexa-2,4-diene-1-carboxylate (R04031, EC 4.2.1.113). Catalysed by o-succinylbenzoate synthase: menC (O5O51_01850).
* Delta1-Piperideine-2-carboxylate <=> L-Pipecolate. L-Pipecolate + NADP+ <=> Delta1-Piperideine-2-carboxylate + NADPH + H+ (R02203, EC 1.5.1.21). Catalysed by delta1-piperideine-2-carboxylate reductase: O5O51_10055.
* L-Pipecolate <=> (S)-2,3,4,5-Tetrahydropyridine-2-carboxylate. (S)-2,3,4,5-Tetrahydropyridine-2-carboxylate <=> L-Pipecolate (R08414). Catalysed by L-pipecolate oxidase: O5O51_12030.
* L-2-Aminoadipate 6-semialdehyde <=> L-2-Aminoadipate (R13037). Catalysed by L-aminoadipate-semialdehyde dehydrogenase: O5O51_12025.
* D-Glycerate <=> 2-Phospho-D-glycerate. D-Glycerate + ATP <=> 2-Phospho-D-glycerate + ADP (R08572, EC 2.7.1.165). Catalysed by glycerate 2-kinase: O5O51_03870.
* 1,4-Dihydroxy-2-naphthoate + all-trans-Polyprenyl diphosphate <=> Demethylmenaquinol. all-trans-Polyprenyl diphosphate + 1,4-Dihydroxy-2-naphthoate <=> Demethylmenaquinol + Diphosphate + CO2 (R10757, EC 2.5.1.74). Catalysed by 1,4-dihydroxy-2-naphthoate polyprenyltransferase: menA (O5O51_13955).
* Demethylmenaquinol <=> Menaquinol. Demethylmenaquinol + S-Adenosyl-L-methionine <=> Menaquinol + S-Adenosyl-L-homocysteine (R09736, EC 2.1.1.163). Catalysed by demethylmenaquinone methyltransferase / 2-methoxy-6-polyprenyl-1,4-benzoquinol methylase: ubiE.
* 2-Polyprenyl-6-methoxyphenol <=> 2-Methoxy-6-all-trans-polyprenyl-1,4-benzoquinol. 2-Polyprenyl-6-methoxyphenol + Oxygen <=> 2-Methoxy-6-all-trans-polyprenyl-1,4-benzoquinol + H2O (R12658, EC 1.14.13.-). Catalysed by 2-octaprenyl-6-methoxyphenol hydroxylase: O5O51_11125, O5O51_14645.
* D-Xylulose <=> D-Xylulose 5-phosphate. ATP + D-Xylulose <=> ADP + D-Xylulose 5-phosphate (R01639, EC 2.7.1.17). Catalysed by xylulokinase: xylB (O5O51_00510).
* trans-Cinnamate <=> cis-3-(3-Carboxyethenyl)-3,5-cyclohexadiene-1,2-diol. trans-Cinnamate + Oxygen + NADH + H+ <=> cis-3-(3-Carboxyethenyl)-3,5-cyclohexadiene-1,2-diol + NAD+ (R06783, EC 1.14.12.19). Catalysed by 3-phenylpropionate/trans-cinnamate dioxygenase ferredoxin reductase component: O5O51_02410.
* 3,4-Dihydroxy-L-phenylalanine <=> 4,5-seco-Dopa. 3,4-Dihydroxy-L-phenylalanine + Oxygen <=> 4,5-seco-Dopa (R08836, EC 1.13.11.-). Catalysed by 4,5-DOPA dioxygenase extradiol: ygiD (O5O51_05600).
* Coproporphyrin III <=> Fe-coproporphyrin III. Fe-coproporphyrin III + 2 H+ <=> Coproporphyrin III + Fe2+ (R11329, EC 4.99.1.9). Catalysed by protoporphyrin/coproporphyrin ferrochelatase: hemH.
* (Z)-But-2-ene-1,2,3-tricarboxylate <=> (2S,3R)-3-Hydroxybutane-1,2,3-tricarboxylate. (2S,3R)-3-Hydroxybutane-1,2,3-tricarboxylate <=> (Z)-But-2-ene-1,2,3-tricarboxylate + H2O (R04425, EC 4.2.1.99). Catalysed by aconitate hydratase 2 / 2-methylisocitrate dehydratase: O5O51_08105; aconitate hydratase A / 2-methylisocitrate dehydratase: acnA.
* Oxaloacetate <=> Phosphoenolpyruvate. ATP + Oxaloacetate <=> ADP + Phosphoenolpyruvate + CO2 (R00341, EC 4.1.1.49). Catalysed by phosphoenolpyruvate carboxykinase (ATP): O5O51_02580.
* Oxaloacetate <=> L-Aspartate. L-Aspartate + 2-Oxoglutarate <=> Oxaloacetate + L-Glutamate (R00355, EC 2.6.1.1). Catalysed by aspartate aminotransferase: O5O51_09545; aspartate aminotransferase: O5O51_14405.
* Glycine <=> 5-Aminolevulinate. Succinyl-CoA + Glycine <=> 5-Aminolevulinate + CoA + CO2 (R00830, EC 2.3.1.37). Catalysed by 5-aminolevulinate synthase: hemA (O5O51_09050).
* N-Acetyl-L-citrulline <=> L-Citrulline. N-Acetyl-L-citrulline + H2O <=> Acetate + L-Citrulline (R09107, EC 3.5.1.16). Catalysed by acetylornithine deacetylase: argE.
* Anthraniloyl-CoA <=> 2-Methylquinolin-4-ol. Anthraniloyl-CoA + 2 Malonyl-CoA <=> 2-Methylquinolin-4-ol + 3 CO2 + 3 CoA (R12049, EC 2.3.1.-). Catalysed by acyl carrier protein: O5O51_06820, O5O51_07850.
* Indoleglycerol phosphate <=> Indole. Indoleglycerol phosphate <=> Indole + D-Glyceraldehyde 3-phosphate (R02340, EC 4.2.1.20). Catalysed by tryptophan synthase alpha chain: trpA; tryptophan synthase beta chain: trpB.
* 7-Cyano-7-carbaguanine <=> 7-Aminomethyl-7-carbaguanine. 7-Aminomethyl-7-carbaguanine + 2 NADP+ <=> 7-Cyano-7-carbaguanine + 2 NADPH + 2 H+ (R07605, EC 1.7.1.13). Catalysed by 7-cyano-7-deazaguanine reductase: queF (O5O51_05135).
* Acetate <=> Acetyl-CoA. ATP + Acetate + CoA <=> AMP + Diphosphate + Acetyl-CoA (R00235, EC 6.2.1.1). Catalysed by acetyl-CoA synthetase: acs (O5O51_03810), O5O51_05470.
